Collinsella_aerofaciens_MODEL (pavan-kumar-s/community_modelling): Porphyrin and chlorophyll metabolism
Organism: Collinsella aerofaciens
30 reactions and 18 genes.
The model file names no subsystems; reactions are grouped by the subsystem or pathway that their identifiers have in BiGG, VMH, KEGG or MetaCyc, so a group may be only a fragment of its pathway.

1. ATP:cob(I)yrinic acid-a,c-diamide Cobeta-adenosyltransferase, EC 2.5.1.17
   ATP + H+ + Cob(I)yrinate diamide → Triphosphate + Adenosyl cobyrinate diamide  (cytosol)
   Genes: Collinsella_aerofaciens.CDS.909 and Collinsella_aerofaciens.CDS.851

2. rxn42230_c0, EC 2.5.1.17
   2 ATP + Reduced-Flavoproteins + 2 Cbi(II) ⇌ 3 H+ + 2 Triphosphate + 2 Adenosyl cobinamide + Oxidized-Flavoproteins  (cytosol)
   Genes: Collinsella_aerofaciens.CDS.909 and Collinsella_aerofaciens.CDS.851

3. Adenosyl cobinamide kinase, EC 2.7.1.156
   ATP + Adenosyl cobinamide → ADP + H+ + Adenosyl cobinamide phosphate  (cytosol)
   Genes: Collinsella_aerofaciens.CDS.857

4. Adenosyl cobinamide phosphate guanyltransferase, EC 2.7.7.62
   GTP + Adenosyl cobinamide phosphate → PPi + H+ + Adenosylcobinamide-GDP  (cytosol)
   Genes: Collinsella_aerofaciens.CDS.857

5. Adenosylcobalamin 5'-phosphate synthase, EC 2.7.8.26
   alpha-Ribazole + Adenosylcobinamide-GDP ⇌ H+ + GMP + Calomide  (cytosol)
   Genes: Collinsella_aerofaciens.CDS.856

6. rxn04413, EC 2.7.1.156
   GTP + Adenosyl cobinamide → GDP + H+ + Adenosyl cobinamide phosphate  (cytosol)
   Genes: Collinsella_aerofaciens.CDS.857

7. adenosylcobyric acid synthase (glutamine-hydrolysing), EC 6.3.5.10
   4 H2O + 4 ATP + 4 L-Glutamine + Adenosyl cobyrinate diamide → 4 ADP + 4 Phosphate + 4 L-Glutamate + 4 H+ + Adenosylcobyric acid  (cytosol)
   Genes: Collinsella_aerofaciens.CDS.852

8. adenosylcobyric acid:(R)-1-aminopropan-2-yl phosphate ligase, EC 6.3.1.10
   ATP + (R)-1-Aminopropan-2-yl phosphate + Adenosylcobyric acid → ADP + Phosphate + H+ + Adenosyl cobinamide phosphate  (cytosol)
   Genes: Collinsella_aerofaciens.CDS.854

9. adenosylcobyric acid:(R)-1-aminopropan-2-ol ligase (ADP-forming), EC 6.3.1.10
   ATP + 1-Aminopropan-2-ol + Adenosylcobyric acid → ADP + Phosphate + H+ + Adenosyl cobinamide  (cytosol)
   Genes: Collinsella_aerofaciens.CDS.854

10. L-threonine-O-3-phosphate carboxy-lyase, EC 4.1.1.81
   H+ + L-Threonine phosphate → CO2 + (R)-1-Aminopropan-2-yl phosphate  (cytosol)
   Genes: Collinsella_aerofaciens.CDS.853

11. precorrin-8X methylmutase, EC 5.4.99.60, 5.4.1.2
   2 H+ + Cobalt-precorrin 8 ⇌ Cobyrinate  (cytosol)
   Genes: Collinsella_aerofaciens.CDS.850

12. cobyrinate:L-glutamine amido-ligase (ADP-forming), EC 6.3.5.11
   2 H2O + 2 ATP + 2 L-Glutamine + Cobyrinate → 2 ADP + 2 Phosphate + 2 L-Glutamate + 2 H+ + Cob(II)yrinate diamide  (cytosol)
   Genes: Collinsella_aerofaciens.CDS.859

13. S-Adenosyl-L-methionine:1-precorrin-6Y C5,15-methyltransferase (C-12-decarboxylating), EC 2.1.1.132
   2 S-Adenosyl-L-methionine + Precorrin 6B → CO2 + 2 S-Adenosyl-homocysteine + 2 H+ + Precorrin 8  (cytosol)
   Genes: Collinsella_aerofaciens.CDS.860 or Collinsella_aerofaciens.CDS.860

14. cobalt-precorrin-4 methyltransferase, EC 2.1.1.133
   S-Adenosyl-L-methionine + Cobalt-precorrin 4 ⇌ S-Adenosyl-homocysteine + H+ + Cobalt-precorrin 5  (cytosol)
   Genes: Collinsella_aerofaciens.CDS.865

15. S-adenosyl-L-methionine:cobalt-precorrin-5B (C1)-methyltransferase, EC 2.1.1.195
   S-Adenosyl-L-methionine + Cobalt-precorrin 5B ⇌ S-Adenosyl-homocysteine + H+ + Cobalt-precorrin 6  (cytosol)
   Genes: Collinsella_aerofaciens.CDS.864

16. precorrin-3B C17-methyltransferase, EC 2.1.1.131
   S-Adenosyl-L-methionine + Cobalt-precorrin 3 ⇌ S-Adenosyl-homocysteine + Cobalt-precorrin 4  (cytosol)
   Genes: Collinsella_aerofaciens.CDS.861

17. S-adenosyl-L-methionine:cobalt-factor-II C20-methyltransferase, EC 2.1.1.151
   S-Adenosyl-L-methionine + Cobalt-precorrin 2 ⇌ S-Adenosyl-homocysteine + H+ + Cobalt-factor III  (cytosol)
   Genes: Collinsella_aerofaciens.CDS.863

18. precorrin-6A reductase, EC 1.3.1.54
   NADPH + H+ + Cobalt-precorrin 6 ⇌ NADP + Cobalt-precorrin 6B  (cytosol)
   Genes: Collinsella_aerofaciens.CDS.849

19. cobalt-precorrin 5A acylhydrolase, EC 3.7.1.12
   H2O + Cobalt-precorrin 5 ⇌ Acetaldehyde + Cobalt-precorrin 5B  (cytosol)
   Genes: Collinsella_aerofaciens.CDS.862

20. ATP:cobinamide Cobeta-adenosyltransferase, EC 2.5.1.17
   ATP + H+ + Cobinamide → Triphosphate + Adenosyl cobinamide  (cytosol)
   Genes: Collinsella_aerofaciens.CDS.909 and Collinsella_aerofaciens.CDS.851

21. ATP:cob(I)alamin Co-beta-adenosyltransferase, EC 2.5.1.17
   ATP + Cbl → Calomide + Triphosphate  (cytosol)
   Genes: Collinsella_aerofaciens.CDS.909 and Collinsella_aerofaciens.CDS.851

22. Nicotinate-nucleotide:dimethylbenzimidazole phospho-D-ribosyltransferase, EC 2.4.2.21
   Nicotinate ribonucleotide + Dimethylbenzimidazole ⇌ H+ + Niacin + alpha-Ribazole 5'-phosphate  (cytosol)
   Genes: Collinsella_aerofaciens.CDS.858

23. alpha-ribazole 5-phosphate phosphatase, EC 3.1.3.73
   alpha-Ribazole 5'-phosphate + H2O → Phosphate + alpha-Ribazole  (cytosol)

24. 5-aminolevulinate hydro-lyase (adding 5-aminolevulinate and cyclizing; porphobilinogen-forming), EC 4.2.1.24
   2 5-Aminolevulinate → 2 H2O + Porphobilinogen + H+  (cytosol)

25. porphobilinogen:(4-[2-carboxyethyl]-3-[carboxymethyl]pyrrol-2-yl)methyltransferase (hydrolysing), EC 4.3.1.8, 2.5.1.61
   4 Porphobilinogen + H2O → 4 NH3 + Hydroxymethylbilane  (cytosol)

26. Hydroxymethylbilane hydro-lyase(cyclizing), EC 4.2.1.75
   Hydroxymethylbilane → UroporphyrinogenIII + H2O  (cytosol)

27. S-Adenosyl-L-methionine:uroporphyrin-III C-methyltransferase, EC 2.1.1.107
   UroporphyrinogenIII + 2 S-Adenosyl-L-methionine → 2 S-Adenosyl-homocysteine + Precorrin 2 + H+  (cytosol)

28. S-Adenosyl-L-methionine:uroporphyrin-III C-methyltransferase, EC 1.3.1.76
   NAD + Precorrin 2 → Sirohydrochlorin + NADH + 2 H+  (cytosol)

29. sirohydrochlorin cobalt-lyase, EC 4.99.1.3
   Co2+ + Sirohydrochlorin ⇌ 2 H+ + Cobalt-precorrin 2  (cytosol)
   Genes: Collinsella_aerofaciens.CDS.866

30. S-Adenosyl-L-methionine:uroporphyrin-III C-methyltransferase, EC 4.99.1.4
   Fe2+ + Sirohydrochlorin → 2 H+ + Siroheme  (cytosol)

Genes: Collinsella_aerofaciens.CDS.865, Collinsella_aerofaciens.CDS.854, Collinsella_aerofaciens.CDS.909, Collinsella_aerofaciens.CDS.851, Collinsella_aerofaciens.CDS.853, Collinsella_aerofaciens.CDS.857, Collinsella_aerofaciens.CDS.852, Collinsella_aerofaciens.CDS.850, Collinsella_aerofaciens.CDS.862, Collinsella_aerofaciens.CDS.860, Collinsella_aerofaciens.CDS.866, Collinsella_aerofaciens.CDS.864, Collinsella_aerofaciens.CDS.856, Collinsella_aerofaciens.CDS.859, Collinsella_aerofaciens.CDS.858, Collinsella_aerofaciens.CDS.861, Collinsella_aerofaciens.CDS.849, Collinsella_aerofaciens.CDS.863